One subsystem of iCHO2101 (LewisLabUCSD/iCHO3K), a genome-scale metabolic model of an organism or community that the file does not name: 68 reactions and 81 genes.

- acyl-dihydroxyacetone phosphate + hydroxy alkyl chain -> H+ + R total + 1-alkyldihydroxyacetone phosphate in the peroxisome. alkylglycerone phosphate synthase, encoded by 100756809.
- H+ + CTP + N-Trimethyl-2-aminoethylphosphonate -> Diphosphate(3-) + CMP-N-trimethyl-2-aminoethylphosphonate in the cytosol. choline-phosphate cytidylyltransferase (EC 2.7.7.15), encoded by (100689303) or (100770553).
- ATP(4-) + diglyceride <-> H+ + ADP(3-) + phosphatidate(2-) in the cytosol. Diacylglycerol phosphate kinase (cho), encoded by (100770430) or (100771387) or (100757224) or (100769284) or (100769779) or (100753343) or (100765113) or (100771821) or (100751991).
- ATP(4-) + 1,2-Diacyl-sn-glycerol (dihexadecanoyl, n-C16:0) <-> H+ + ADP(3-) + 1,2-dihexadecanoyl-sn-glycerol 3-phosphate in the cytosol. BiGGRxn13, encoded by 100755575.
- H+ + CTP + phosphatidate(2-) -> Diphosphate(3-) + CDP-diacylglycerol(2-) in the cytosol. phosphatidate cytidylyltransferase, encoded by 100761349.
- CDP-diacylglycerol(2-) + phosphatidylglycerol(1-) <-> H+ + CMP + cardiolipin in the cytosol. cardiolipin synthase (cho) (EC 2.7.8.41), encoded by 103159960.
- myo-inositol + CDP-diacylglycerol(2-) <-> H+ + 1-phosphatidyl-1D-myo-inositol(1-) + CMP in the cytosol. phosphatidylinositol synthase (Homo sapiens), encoded by 100750801.
- ATP(4-) + 1-phosphatidyl-1D-myo-inositol(1-) -> H+ + ADP(3-) + 1-phosphatidyl-1D-myo-inositol 4-phosphate(3-) in the cytosol. phosphatidylinositol 4-kinase, encoded by (100756055) or (100770133) or (100766663).
- ATP(4-) + 1-phosphatidyl-1D-myo-inositol 4-phosphate(3-) -> H+ + ADP(3-) + phosphatidylinositol 4,5-bisphosphate in the cytosol. phosphatidylinositol 4-phosphate 5-kinase, encoded by (100750926) or (100753298) or (100772168).
- Glycerol 3-phosphate + CDP-diacylglycerol(2-) -> H+ + CMP + phosphatidyl glycerol phosphate in the cytosol. phosphatidyl-CMP: glycerophosphate phosphatidyltransferase, encoded by 100689449.
- H2O + phosphatidyl glycerol phosphate -> phosphate + phosphatidylglycerol(1-) in the cytosol. Phosphatidylglycerol phosphate phosphatase (cho), no gene assigned.
- ATP(4-) + diglyceride <-> H+ + ADP(3-) + phosphatidate(2-) in the nucleus. Diacylglycerol phosphate kinase (cho), encoded by (100771387) or (100770430) or (100769779) or (100751991).
- H+ + CTP + (2-Aminoethyl)phosphonate -> Diphosphate(3-) + CMP-2-aminoethylphosphonate in the cytosol. ethanolamine-phosphate cytidylyltransferase (EC 2.7.7.14), no gene assigned.
- ATP(4-) + Glycerol -> H+ + ADP(3-) + Glycerol 3-phosphate in the cytosol. glycerol kinase (EC 2.7.1.30), encoded by (100753140) or (100770084) or (100764600) or (100765959).
- NAD(1-) + Glycerol 3-phosphate <-> H+ + NADH(2-) + Dihydroxyacetone phosphate in the cytosol. glycerol-3-phosphate dehydrogenase (NAD) (EC 1.1.1.8, 1.1.1.94), encoded by 100772179.
- H2O + Dihydroxyacetone phosphate -> phosphate + glycerone, dihydroxyacetone in the cytosol. alkaline phosphatase (EC 3.1.3, 3.1.3.1, 3.1.3.2), encoded by (100751774) or (100771587) or (100751196).
- ATP(4-) + glycerone, dihydroxyacetone -> H+ + ADP(3-) + Dihydroxyacetone phosphate in the cytosol. dihydroxyacetone kinase (EC 2.7.1.29), encoded by 100765605.
- ATP(4-) + Glycerol -> H+ + ADP(3-) + Glycerol 3-phosphate in the mitochondrion. glycerol kinase (EC 2.7.1.30), no gene assigned.
- H2O + 1-alkyl 2-acteylglycerol 3-phosphocholine -> H+ + acetate + 1-alkyl 2-lysoglycerol 3-phosphocholine in the extracellular space. Platelet-activating factor acetylhydrolase, encoded by 100769497.
- H2O + Phosphatidylcholine -> H+ + phosphatidate(2-) + Choline in the Golgi apparatus. choline phosphatase, encoded by 100689404.
- H2O + phosphatidylserine <-> H+ + phosphatidate(2-) + L-serine in the Golgi apparatus. RE3301, no gene assigned.
- H2O + Phosphatidylcholine -> H+ + R total 2 position + lysophosphatidylcholine in the extracellular space. phospholipase A2, encoded by (100754426) or (100761323) or (100764593) or (100767324) or (100755005) or (100754712) or (100754136) or (100765755) or (100756208) or (100753835) or (100761489) or (100761810).
- S-Adenosyl-L-methionine + Phosphatidyl-N-methylethanolamine -> 2 H+ + S-Adenosyl-L-homocysteine + Phosphatidyl-N-dimethylethanolamine in the mitochondrion. RE0066 (EC 2.1.1.103, 2.1.1.16, 2.1.1.71), encoded by 100767954.
- S-Adenosyl-L-methionine + Phosphatidyl-N-dimethylethanolamine -> Phosphatidylcholine + S-Adenosyl-L-homocysteine in the mitochondrion. RE3511 (EC 2.1.1.16, 2.1.1.71), encoded by 100767954.
- H2O + Phosphatidylcholine -> H+ + Choline + phosphatidate(2-) in the mitochondrion. choline phosphatase, no gene assigned.
- H+ + phosphatidate(2-) + CTP -> Diphosphate(3-) + CDP-diacylglycerol(2-) in the mitochondrion. phosphatidate cytidylyltransferase, encoded by 100761349.
- Phosphatidyl-N-methylethanolamine + S-Adenosyl-L-methionine -> 2 H+ + Phosphatidyl-N-dimethylethanolamine + S-Adenosyl-L-homocysteine in the endoplasmic reticulum. RE0066 (EC 2.1.1.103, 2.1.1.16, 2.1.1.71), encoded by 100767954.
- S-Adenosyl-L-methionine + Phosphatidyl-N-dimethylethanolamine -> Phosphatidylcholine + S-Adenosyl-L-homocysteine in the endoplasmic reticulum. RE3511 (EC 2.1.1.16, 2.1.1.71), encoded by 100767954.
- H2O + Phosphatidylcholine -> H+ + phosphatidate(2-) + Choline in the endoplasmic reticulum. choline phosphatase, encoded by (100689404) or (100752582) or (100763114) or (100770231).
- H2O + phosphatidylserine <-> H+ + phosphatidate(2-) + L-serine in the endoplasmic reticulum. RE3301, no gene assigned.
- H2O + acetylcholine -> H+ + acetate + Choline in the extracellular space. Acetylcholinesterase (EC 3.1.1.7, 3.1.1.8), encoded by 100770679.
- Acetyl-CoA + Choline <-> CoA + acetylcholine in the nucleus. Choline O-acetyltransferase (EC 2.3.1.6), encoded by 100756785.
- phosphatidylethanolamine + 3 S-Adenosyl-L-methionine -> 3 H+ + Phosphatidylcholine + 3 S-Adenosyl-L-homocysteine in the endoplasmic reticulum. phosphatidylethanolamine N-methyltransferase, encoded by 100767954.
- H+ + phosphatidylserine -> CO2 + phosphatidylethanolamine in the mitochondrion. Phosphatidylserine decarboxylase, encoded by 100689093.
- phosphatidylethanolamine + 3 S-Adenosyl-L-methionine -> 3 H+ + Phosphatidylcholine + 3 S-Adenosyl-L-homocysteine in the mitochondrion. phosphatidylethanolamine N-methyltransferase, encoded by 100767954.
- H+ + NADPH(-4) + 1-alkyldihydroxyacetone phosphate -> NADP(-3) + O-alkylglycerone phosphate(2-) in the cytosol. alkyl glycerol phosphate reductase, no gene assigned.
- H+ + R total 2 position + O-alkylglycerone phosphate(2-) -> H2O + 1-alkyl 2-acylglycerol 3-phosphate in the cytosol. alkyl glycerol phosphate acyltransferase, no gene assigned.
- H2O + 1-alkyl 2-acylglycerol 3-phosphate -> phosphate + 1-alkyl 2-acylglycerol in the cytosol. alkyl glycerol phosphate hydrolase, no gene assigned.
- CDPcholine + 1-alkyl 2-acylglycerol -> H+ + H2O + CMP + 1-alkyl 2-acylglycerol 3-phosphocholine in the cytosol. alkyl acylglycerol phosphocholine transferase, no gene assigned.
- H2O + 1-alkyl 2-acylglycerol 3-phosphocholine -> H+ + R total 2 position + 1-alkyl 2-lysoglycerol 3-phosphocholine in the cytosol. phospholipase A2, no gene assigned.
- Acetyl-CoA + 1-alkyl 2-lysoglycerol 3-phosphocholine -> CoA + 1-alkyl 2-acteylglycerol 3-phosphocholine in the cytosol. alkyl glycerol phosphocholine acetyl transferase, no gene assigned.
- H2O + 1-alkyl 2-acteylglycerol 3-phosphocholine -> H+ + acetate + 1-alkyl 2-lysoglycerol 3-phosphocholine in the cytosol. Platelet-activating factor acetylhydrolase, encoded by (100770286) or (100774126) and (100756174) or (100764774) and (100774126) and (100756174).
- H+ + CDP-ethanolamine + 1-alkyl 2-acylglycerol <-> H2O + CMP + 1-alkyl 2-acylglycerol 3-phosphoethanolamine in the cytosol. alkyl acylglycerol phosphoethanolamine transferase, no gene assigned.
- O2 + H+ + NADPH(-4) + 1-alkyl 2-acylglycerol 3-phosphoethanolamine -> NADP(-3) + 2 H2O + 1-alkenyl 2-acylglycerol 3-phosphoethanolamine plasmalogen in the cytosol. alkyl acyl glycerophosphoethanolamine desaturase, no gene assigned.
- acyl-dihydroxyacetone phosphate + Long-chain alcohol <-> O-alkylglycerone phosphate(2-) + Long-chain acid anion in the cytosol. GapFill-R04311, encoded by 100756809.
- diglyceride + CDP-ethanolamine -> H+ + phosphatidylethanolamine + CMP in the cytosol. ethanolamine phosphotransferase (EC 2.7.8.1), encoded by (100773070) or (100759003).
- L-serine + phosphatidylethanolamine <-> phosphatidylserine + ethanolamin in the cytosol. Phosphatidylserine synthase cho, encoded by (100763873) or (100689448).
- ATP(4-) + ethanolamin -> H+ + ADP(3-) + O-phosphonatoethanaminium(1-) in the cytosol. Ethanolamine kinase (EC 2.7.1.82), encoded by (100766811) or (100765795) or (100770695) or (100755018).
- H2O + O-phosphonatoethanaminium(1-) -> phosphate + ethanolamin in the cytosol. ethanolamine phosphate phosphatase (EC 3.1.3.75), encoded by 100760987.
- H+ + CTP + O-phosphonatoethanaminium(1-) -> Diphosphate(3-) + CDP-ethanolamine in the cytosol. phosphoethanolamine cytidyltransferase (EC 2.7.7.14), encoded by 100756894.
- H2O + O-phosphonatoethanaminium(1-) -> Ammonium + phosphate + acetaldehyde in the cytosol. Ethanolamine-phosphate phospho-lyase (deaminating) EC:4.2.3.2, no gene assigned.
- S-Adenosyl-L-methionine + O-phosphonatoethanaminium(1-) <-> H+ + S-Adenosyl-L-homocysteine + N-methylethanolaminium phosphate(1-) in the cytosol. S-Adenosyl-L-methionine:ethanolamine-phosphate N-methyltransferase Glycerophospholipid metabolism EC:2.1.1.103, no gene assigned.
- phosphatidylethanolamine + S-Adenosyl-L-methionine <-> S-Adenosyl-L-homocysteine + Phosphatidyl-N-methylethanolamine in the cytosol. GapFill-R02056, encoded by 100767954.
- S-Adenosyl-L-methionine + Phosphatidyl-N-methylethanolamine -> 2 H+ + S-Adenosyl-L-homocysteine + Phosphatidyl-N-dimethylethanolamine in the cytosol. RE0066 (EC 2.1.1.103, 2.1.1.16, 2.1.1.71), no gene assigned.
- S-Adenosyl-L-methionine + Phosphatidyl-N-dimethylethanolamine -> Phosphatidylcholine + S-Adenosyl-L-homocysteine in the cytosol. RE3511 (EC 2.1.1.16, 2.1.1.71), no gene assigned.
- H2O + Phosphatidylcholine -> H+ + Choline + phosphatidate(2-) in the cytosol. choline phosphatase, encoded by (100689404) or (100752582).
- ATP(4-) + Choline -> H+ + ADP(3-) + choline phosphate(1-) in the cytosol. Choline kinase (EC 2.7.1.32), encoded by (100770695) or (100755018).
- H2O + choline phosphate(1-) -> phosphate + Choline in the cytosol. choline phosphate phosphatase (EC 3.1.3.75), encoded by 100760987.
- L-serine + Phosphatidylcholine <-> Choline + phosphatidylserine in the cytosol. Phosphatidylserine synthase cho (EC 2.7.8), encoded by 100762075.
- Acetyl-CoA + Choline <-> CoA + acetylcholine in the cytosol. Choline O-acetyltransferase (EC 2.3.1.6), encoded by 100756785.
- H2O + phosphatidylserine -> H+ + L-serine + phosphatidate(2-) in the cytosol. RE3301, no gene assigned.
- H+ + phosphatidylserine <-> CO2 + phosphatidylethanolamine in the cytosol. BiGGRxn49, encoded by 100764165.
- H+ + CTP + choline phosphate(1-) -> Diphosphate(3-) + CDPcholine in the cytosol. choline phosphate cytididyltransferase (EC 2.7.7.15), encoded by (100689303) or (100770553).
- diglyceride + CDPcholine -> H+ + Phosphatidylcholine + CMP in the cytosol. choline phosphotransferase, encoded by (100773070) or (100750762).
- H2O + Phosphatidylcholine -> H+ + R total 2 position + lysophosphatidylcholine in the cytosol. phospholipase A2, encoded by (100750927) or (100754559) or (103158591) or (100770894) or (100770605) or (100751421) or (100763234) or (100768312).
- H2O + lysophosphatidylcholine -> H+ + R total + sn-Glycero-3-phosphocholine in the cytosol. lysophospholipase, encoded by (100750927) or (100755288) or (100759021).
- H2O + sn-Glycero-3-phosphocholine -> H+ + Choline + Glycerol 3-phosphate in the cytosol. Glycerophosphodiester phosphodiesterase (Glycerophosphocholine) (EC 3.1.4.2, 3.1.4.46), encoded by 100772527.
- O-phosphonatoethanaminium(1-) + hexadecanal -> (2S,3R)-2-azaniumyl-3-hydroxyoctadecyl phosphate in the cytosol. Sphinganine-1-phosphate pamlmitaldehyde-lyase Sphingolipid metabolism EC:4.1.2.27, no gene assigned.

Genes: 100756809, 100751774, 100771587, 100751196, 100761349, 100773070, 100759003, 100770695, 100755018, 100689303, 100770553, 100770430, 100771387, 100757224, 100769284, 100769779, 100753343, 100765113, 100771821, 100751991, 100765605, 100766811, 100765795, 100772179, 100753140, 100770084, 100764600, 100765959, 100772527, 100750927, 100755288, 100759021, 100770286, 100774126, 100756174, 100764774, 100769497, 100689404, 100752582, 100763114, 100770231, 100767954, 100750926, 100753298, 100772168, 100756055, 100770133, 100766663, 100754559, 103158591, 100770894, 100770605, 100751421, 100763234, 100768312, 100754426, 100761323, 100764593, 100767324, 100755005, 100754712, 100754136, 100765755, 100756208, 100753835, 100761489, 100761810, 100762075, 100763873, 100689448, 103159960, 100770679, 100750801, 100750762, 100756785, 100760987, 100756894, 100689449, 100689093, 100755575, 100764165

Subsystem: GLYCEROPHOSPHOLIPID METABOLISM